One subsystem of 394935.39 (emmamglass/ProbioticsAndWomensHealth), a genome-scale metabolic model of Chromobacterium haemolyticum: 3 reactions and 8 genes.
The model file names no subsystems; reactions are grouped by the subsystem or pathway that their identifiers have in BiGG, VMH, KEGG or MetaCyc, so a group may be only a fragment of its pathway.
The model names genes by KEGG entries, such as fre:Franean1_4497. These are probably homologs, not this organism's own genes.

1. Acyl-Coa Oxidase, EC 1.3.3.6
   O2 + Myristoyl-CoA => H2O2 + (2E)-Tetradecenoyl-CoA  (cytosol)
   Genes: fre:Franean1_4497 or chae:CH06BL_24280 or bgq:X265_27645 or chae:CH06BL_33620 or bme:BMEII0495 or eke:EK0264_13625

2. Acyl-Coa Oxidase, EC 1.3.3.6
   O2 + Palmitoyl-CoA => (2E)-Hexadecenoyl-CoA + H2O2  (cytosol)
   Genes: fre:Franean1_4497 or chae:CH06BL_24280 or bgq:X265_27645 or chae:CH06BL_33620 or bme:BMEII0495 or eke:EK0264_13625

3. Acyl-Coa Oxidase, EC 1.3.3.6
   Hexanoyl-CoA + O2 => (2E)-Hexenoyl-CoA + H2O2  (cytosol)
   Genes: fre:Franean1_4497 or chae:CH06BL_24280 or bgq:X265_27645 or bmb:BruAb1_1314 or chae:CH06BL_33620 or bme:BMEII0495 or fnu:FN1424 or eke:EK0264_13625

Subsystem: fatty acid beta-oxidation II (peroxisome)